AGORA2 Escherichia coli O157 H str H 2687: Pyrimidine synthesis
Organism: Escherichia coli O157 H str H 2687
23 reactions and 17 genes.

1. Carbamoyl-Phosphate Synthase (Glutamine-Hydrolysing) (CBPS), EC 6.3.5.5
   2 ATP + L-glutamine + Water + Bicarbonate -> 2 ADP + Carbamoyl phosphate + L-glutamate + 2 proton + hydrogenphosphate  (cytosol)
   Genes: 926028.3.30_4.peg or 926028.3.31_1.peg

2. aspartate carbamoyltransferase (ASPCT), EC 2.1.3.2
   L-aspartate + Carbamoyl phosphate -> N-Carbamoyl-L-aspartate + proton + hydrogenphosphate  (cytosol)
   Genes: 926028.3.3202_5.peg

3. Dihydroorotase (DHORTS), EC 3.5.2.3
   (S)-dihydroorotate + Water <-> N-Carbamoyl-L-aspartate + proton  (cytosol)
   Genes: 926028.3.4364_6.peg

4. CTP Synthase (Glutamine) (CTPS2), EC 6.3.4.2
   ATP + L-glutamine + Water + UTP -> ADP + CTP + L-glutamate + 2 proton + hydrogenphosphate  (cytosol)
   Genes: 926028.3.1591_19.peg

5. dihydoorotic acid dehydrogenase (quinone8) (DHORD2), EC 1.3.5.2
   (S)-dihydroorotate + Ubiquinone-8 -> Orotate + Ubiquinol-8  (cytosol)
   Genes: 926028.3.4220_12.peg

6. Orotidine-5-phosphate pyrophosphate phosphoribosyltransferase (OROTPT), EC 2.4.2.10
   Orotate + 5-Phospho-alpha-D-ribose 1-diphosphate -> Orotidine 5-phosphate + Diphosphate  (cytosol)
   Genes: 926028.3.2525_13.peg

7. Orotidine-5-Phosphate Decarboxylase (OMPDC), EC 4.1.1.23
   proton + Orotidine 5-phosphate -> Carbon dioxide + UMP  (cytosol)
   Genes: 926028.3.4651_14.peg

8. dihydroorotic acid (menaquinone-8) (DHORD5), EC 1.3.5.2
   (S)-dihydroorotate + Menaquinone 8 -> Menaquinol 8 + Orotate  (cytosol)
   Genes: 926028.3.4220_12.peg

9. Uridine Kinase (ATP:Uridine) (URIK1), EC 2.7.1.213, 2.7.1.48
   ATP + Uridine -> ADP + proton + UMP  (cytosol)
   Genes: ECO2687_RS19630

10. cytidine kinase (dCTP:Cytidine) (URIK10), EC 2.7.1.48
   Cytidine + dCTP -> CMP + dCDP + proton  (cytosol)
   Genes: ECO2687_RS19630

11. cytidine kinase (dUTP:Cytidine) (URIK11), EC 2.7.1.48
   Cytidine + dUTP -> CMP + dUDP + proton  (cytosol)
   Genes: ECO2687_RS19630

12. cytidine kinase (dATP:Cytidine) (URIK12), EC 2.7.1.48
   Cytidine + dATP -> CMP + dADP + proton  (cytosol)
   Genes: ECO2687_RS19630

13. cytidine kinase (dGTP:Cytidine) (URIK13), EC 2.7.1.48
   Cytidine + dGTP -> CMP + dGDP + proton  (cytosol)
   Genes: ECO2687_RS19630

14. cytidine kinase (dTTP:Cytidine) (URIK14), EC 2.7.1.48
   Cytidine + dTTP -> CMP + dTDP + proton  (cytosol)
   Genes: ECO2687_RS19630

15. uridine kinase (GTP:Uridine) (URIK2), EC 2.7.1.48
   GTP + Uridine -> GDP + proton + UMP  (cytosol)
   Genes: ECO2687_RS19630

16. uridine kinase (ITP:Uridine) (URIK3), EC 2.7.1.48
   ITP(3-) + Uridine -> proton + IDP(3-) + UMP  (cytosol)
   Genes: ECO2687_RS19630

17. uridine kinase (UTP:Uridine) (URIK4), EC 2.7.1.48
   Uridine + UTP -> proton + UDP + UMP  (cytosol)
   Genes: ECO2687_RS19630

18. uridine kinase (dCTP:Uridine) (URIK5), EC 2.7.1.48
   dCTP + Uridine -> dCDP + proton + UMP  (cytosol)
   Genes: ECO2687_RS19630

19. uridine kinase (dUTP:Uridine) (URIK6), EC 2.7.1.48
   dUTP + Uridine -> dUDP + proton + UMP  (cytosol)
   Genes: ECO2687_RS19630

20. uridine kinase (dATP:Uridine) (URIK7), EC 2.7.1.48
   dATP + Uridine -> dADP + proton + UMP  (cytosol)
   Genes: ECO2687_RS19630

21. uridine kinase (dGTP:Uridine) (URIK8), EC 2.7.1.48
   dGTP + Uridine -> dGDP + proton + UMP  (cytosol)
   Genes: ECO2687_RS19630

22. uridine kinase (dTTP:Uridine) (URIK9), EC 2.7.1.48
   dTTP + Uridine -> dTDP + proton + UMP  (cytosol)
   Genes: ECO2687_RS19630

23. yUMP synthetase (YUMPS), EC 4.2.1.70
   alpha-D-Ribose 5-phosphate + uracil <-> Water + Pseudouridine 5-phosphate  (cytosol)
   Genes: (ECO2687_RS14095 and ECO2687_RS18405) or (ECO2687_RS02365 and ECO2687_RS23230 and ECO2687_RS01525 and ECO2687_RS17070 and ECO2687_RS02640 and ECO2687_RS19040)

Genes: 926028.3.3202_5.peg, 926028.3.30_4.peg, 926028.3.31_1.peg, 926028.3.1591_19.peg, 926028.3.4220_12.peg, 926028.3.4364_6.peg, 926028.3.4651_14.peg, 926028.3.2525_13.peg, ECO2687_RS19630, ECO2687_RS14095, ECO2687_RS18405, ECO2687_RS02365, ECO2687_RS23230, ECO2687_RS01525, ECO2687_RS17070, ECO2687_RS02640, ECO2687_RS19040